Propanoate metabolism in Marinobacter adhaerens (strain HP15)
Subsystem of Path2Models BMID000000142845, a genome-scale metabolic model of Marinobacter adhaerens (strain HP15). It holds 20 reactions and 31 genes.
The model assigns no subsystems; reactions are grouped by the KEGG pathway of their KEGG reaction, so a group may be only a fragment of its pathway. Arrows are two-way because the pipeline did not curate directions.

- CoA + acetoacetyl-CoA(4-) <=> 2 acetyl-CoA(4-) in the intracellular. Acetyl-CoA:acetyl-CoA C-acetyltransferase (EC 2.3.1.16, 2.3.1.9), encoded by HP15_1009 or HP15_1233 or HP15_2344 or HP15_2423 or HP15_2996 or HP15_3943 or HP15_5.
- CoA + 3-oxopropanoate + NAD(+) <=> NADH(2-) + CO(2) + acetyl-CoA(4-) in the intracellular. 3-Oxopropanoate:NAD+ oxidoreductase (decarboxylating, CoA-acetylating) (EC 1.2.1.-, 1.2.1.18, 1.2.1.27), encoded by HP15_2655 or HP15_906.
- CO(2) + acetyl-CoA(4-) + NADPH <=> CoA + 3-oxopropanoate + NADP(+) in the intracellular. 3-Oxopropanoate:NADP+ oxidoreductase (decarboxylating, CoA-acetylating) (EC 1.2.1.-, 1.2.1.18), encoded by HP15_2655 or HP15_906.
- H(+) + malonyl-CoA(5-) + NADPH <=> CoA + 3-oxopropanoate + NADP(+) in the intracellular. 3-oxopropanoate:NADP+ oxidoreductase (CoA-malonylating) (EC 1.2.1.-, 1.2.1.18, 1.2.1.75), encoded by HP15_2655 or HP15_906.
- H(+) + malonyl-CoA(5-) + ADP + phosphate <=> acetyl-CoA(4-) + ATP + bicarbonate in the intracellular. Acetyl-CoA:carbon-dioxide ligase (ADP-forming) (EC 6.4.1.2), encoded by HP15_1270 or HP15_1825 or HP15_3221 or HP15_3222.
- CoA + NAD(+) + (S)-methylmalonate semialdehyde <=> NADH(2-) + CO(2) + propionyl-CoA(4-) in the intracellular. (S)-Methylmalonate semialdehyde:NAD+ oxidoreductase (CoA-propanoylating) (EC 1.2.1.27), encoded by HP15_2655 or HP15_906.
- H(+) + NADH(2-) + (R)-methylmalonyl-CoA(5-) <=> CoA + NAD(+) + (S)-methylmalonate semialdehyde in the intracellular. 3-Oxopropanoate:NAD+ oxidoreductase (decarboxylating, CoA-acetylating) (EC 1.2.1.18), encoded by HP15_2655 or HP15_906.
- H(+) + NADH(2-) + 2-oxobutanoate <=> 2-hydroxybutyrate + NAD(+) in the intracellular. 2-Hydroxybutyrate:NAD+ oxidoreductase (EC 1.1.1.27), encoded by HP15_2710.
- CoA + propanoyl phosphate <=> propionyl-CoA(4-) + phosphate in the intracellular. propanoyl-CoA:phosphate propanoyltransferase (EC 2.3.1.8, 2.3.1.n10), encoded by HP15_1498.
- H(+) + AMP + propionyl-CoA(4-) <=> CoA + propanoyl-AMP(1-) in the intracellular. Propionyladenylate:CoA propionyltransferase (EC 6.2.1.1, 6.2.1.17), encoded by HP15_2053 or HP15_811 or HP15_923.
- H(+) + ATP + propionate <=> diphosphate(3-) + propanoyl-AMP(1-) in the intracellular. ATP:propanoate adenylyltransferase (EC 2.8.3.1, 6.2.1.1, 6.2.1.17), encoded by HP15_2053 or HP15_811 or HP15_923.
- H2O + oxaloacetate + propionyl-CoA(4-) <=> H(+) + (2R,3S)-2-methylcitrate + CoA in the intracellular. propanoyl-CoA:oxaloacetate C-propanoyltransferase (thioester-hydrolysing, 1-carboxyethyl-forming) (EC 2.3.3.5, 4.1.3.31), encoded by HP15_1931.
- (2R,3S)-2-methylcitrate <=> (Z)-but-2-ene-1,2,3-tricarboxylate + H2O in the intracellular. 2-Hydroxybutane-1,2,3-tricarboxylate hydro-lyase (EC 4.2.1.79), encoded by HP15_1928.
- (2S,3R)-3-hydroxybutane-1,2,3-tricarboxylate <=> (Z)-but-2-ene-1,2,3-tricarboxylate + H2O in the intracellular. (2S,3R)-3-Hydroxybutane-1,2,3-tricarboxylate hydro-lyase (EC 4.2.1.99), encoded by HP15_2203.
- H2O + acryloyl-CoA(4-) <=> 3-hydroxypropanoyl-CoA(4-) in the intracellular. 3-Hydroxypropionyl-CoA hydro-lyase (EC 4.2.1.116, 4.2.1.17), encoded by HP15_1232 or HP15_1512 or HP15_2717 or HP15_4082 or HP15_864.
- methylglyoxal + phosphate <=> glycerone phosphate in the intracellular. glycerone-phosphate phosphate-lyase (methylglyoxal-forming) (EC 4.2.3.3), encoded by HP15_3451.
- ATP + propionate <=> propanoyl phosphate + ADP in the intracellular. ATP:propanoate phosphotransferase (EC 2.7.2.1, 2.7.2.15), encoded by HP15_1499.
- ADP + phosphate + succinyl-CoA(5-) <=> CoA + succinate(2-) + ATP in the intracellular. Succinate:CoA ligase (ADP-forming) (EC 6.2.1.4, 6.2.1.5), encoded by HP15_1524 or HP15_1525.
- pyruvate + succinate(2-) <=> (2S,3R)-3-hydroxybutane-1,2,3-tricarboxylate in the intracellular. (2S,3R)-3-hydroxybutane-1,2,3-tricarboxylate pyruvate-lyase (succinate-forming) (EC 4.1.3.30), encoded by HP15_1932.
- H(+) + CoA + succinate(2-) + GTP <=> GDP(2-) + phosphate + succinyl-CoA(5-) in the intracellular. Succinate:CoA ligase (GDP-forming) (EC 6.2.1.4), encoded by HP15_1524 or HP15_1525.

Genes: HP15_1524, HP15_1525, HP15_1009, HP15_1233, HP15_2344, HP15_2423, HP15_2996, HP15_3943, HP15_5, HP15_2655, HP15_906, HP15_1232, HP15_1512, HP15_2717, HP15_4082, HP15_864, HP15_3451, HP15_1270, HP15_1825, HP15_3221, HP15_3222, HP15_1498, HP15_1928, HP15_2203, HP15_2053, HP15_811, HP15_923, HP15_1499, HP15_1932, HP15_1931, HP15_2710